Transport of unknown mechanism in an organism or community that the file does not name
Subsystem of GCF_964242455.1 (pascalaldo/bigg_models_data), a genome-scale metabolic model of an organism or community that the file does not name. It holds 5 reactions.
The model file names no subsystems; reactions are grouped by the subsystem or pathway that their identifiers have in BiGG, VMH, KEGG or MetaCyc, so a group may be only a fragment of its pathway.

reaction | equation | compartment | EC | gene rule | PMID
DH23t | 2,3-Dihydroxybenzoate [cytosol] + H+ [cytosol] => 2,3-dihydroxybenzoate [extracellular space] | several | - | - | -
Boundary reactions, cytosol, both ways: Biotin.
Boundary reactions, extracellular space, leaves the system: Hydroxylamine.
Boundary reactions, extracellular space, both ways: Thiamin; Trimethylamine.